Glycerophospholipid metabolism in Lactiplantibacillus plantarum
Subsystem of Lactobacillus plantarum strain Nizo2263 (Tjmoutinho/Lactobacillus), a genome-scale metabolic model of Lactiplantibacillus plantarum. It holds 10 reactions and 11 genes.
The model file names no subsystems; reactions are grouped by the subsystem or pathway that their identifiers have in BiGG, VMH, KEGG or MetaCyc, so a group may be only a fragment of its pathway.

1. sn-Glycero-3-phosphocholine glycerophosphohydrolase (rxn00758_c), EC 3.1.4.2, 3.1.4.46
   H2O + Glycerophosphocholine -> H+ + Glycerol-3-phosphate + Choline  (cytosol)
   Genes: 1590_._237_._peg_._2425 or 1590_._237_._peg_._2865 or 1590_._237_._peg_._2932

2. sn-Glycerol-3-phosphate:oxygen 2-oxidoreductase (rxn00614_c), EC 1.1.3.21
   O2 + Glycerol-3-phosphate -> H2O2 + Glycerone-phosphate  (cytosol)
   Genes: 1590_._237_._peg_._1673

3. sn-Glycerol-3-phosphate:NADP+ 2-oxidoreductase (rxn00612_c), EC 1.1.1.94
   NADP + Glycerol-3-phosphate <-> NADPH + H+ + Glycerone-phosphate  (cytosol)
   Genes: 1590_._237_._peg_._2097 or 1590_._237_._peg_._2097

4. sn-Glycerol-3-phosphate:NAD+ 2-oxidoreductase (rxn00611_c), EC 1.1.1.8, 1.1.1.94
   NAD + Glycerol-3-phosphate <-> NADH + H+ + Glycerone-phosphate  (cytosol)
   Genes: 1590_._237_._peg_._2097 or 1590_._237_._peg_._2097

5. Acyl-CoA:glycerone-phosphate O-acyltransferase (rxn05919_c), EC 2.3.1.42
   Glycerone-phosphate + Acyl-CoA <-> CoA + Acylglycerone phosphate  (cytosol)
   Genes: 1590_._237_._peg_._2900

6. sn-Glycero-3-phosphoethanolamine glycerophosphohydrolase (rxn01073_c), EC 3.1.4.2, 3.1.4.46
   H2O + Glycerophosphoethanolamine <-> H+ + Glycerol-3-phosphate + Aminoethanol  (cytosol)
   Genes: 1590_._237_._peg_._2425 or 1590_._237_._peg_._2865 or 1590_._237_._peg_._2932

7. CTP:sn-glycerol-3-phosphate cytidylyltransferase (rxn00621_c), EC 2.7.7.39
   CTP + Glycerol-3-phosphate <-> PPi + CDPglycerol  (cytosol)
   Genes: 1590_._237_._peg_._1767 or 1590_._237_._peg_._3121

8. ethanolamine ammonia-lyase (acetaldehyde-forming) (rxn00539_c), EC 4.3.1.7
   Aminoethanol <-> NH3 + Acetaldehyde  (cytosol)
   Genes: 1590_._237_._peg_._583

9. ATP:choline phosphotransferase (rxn00751_c), EC 2.7.1.32
   ATP + Choline <-> ADP + H+ + Phosphocholine  (cytosol)
   Genes: 1590_._237_._peg_._2569

10. CTP:ethanolamine-phosphate cytidylyltransferase (rxn01479_c), EC 2.7.7.14
   CTP + Phosphoethanolamine <-> PPi + CDPethanolamine  (cytosol)
   Genes: 1590_._237_._peg_._3075

Genes: 1590_._237_._peg_._583, 1590_._237_._peg_._1673, 1590_._237_._peg_._2097, 1590_._237_._peg_._2425, 1590_._237_._peg_._2865, 1590_._237_._peg_._2932, 1590_._237_._peg_._3075, 1590_._237_._peg_._2569, 1590_._237_._peg_._2900, 1590_._237_._peg_._1767, 1590_._237_._peg_._3121